Ubiquinone and other terpenoid-quinone biosynthesis - Rhodopseudomonas palustris TIE-1
KEGG pathway rpt00130
Organism: Rhodopseudomonas palustris TIE-1 (Prokaryotes > Bacteria > Alphaproteobacteria > Rhodopseudomonas)
The steps and any description are KEGG's general ones. This genome's genes are matched to them by orthology.
Class: Metabolism > Metabolism of cofactors and vitamins

Ubiquinone (UQ), also called coenzyme Q, and plastoquinone (PQ) are electron carriers in oxidative phosphorylation and photosynthesis, respectively. The quinoid nucleus of ubiquinone is derived from the shikimate pathway; 4-hydroxybenzoate is directly formed from chorismate in bacteria, while it can be formed from either chorismate or tyrosine in yeast. The following biosynthesis of terpenoid moiety involves reactions of prenylation, decarboxylation, and three hydroxylations alternating with three methylations. The order of these reactions are somewhat different between bacteria and yeast. Phylloquinone (vitamin K1), menaquinone (vitamin K2), and tocopherol (vitamin E) are fat-soluble vitamins. Phylloquinone is a compound present in all photosynthetic plants serving as a cofactor for photosystem I-mediated electron transport. Menaquinone is an obligatory component of the electron-transfer pathway in bacteria.

Ubiquinone biosynthesis, O2-independent, prokaryotes, chorismate (+ polyprenyl-PP) => ubiquinol (module M00989, partly present)
1) Chorismate <=> 4-Hydroxybenzoate. Reaction R01302. No gene is listed for this step.
2) 4-Hydroxybenzoate + all-trans-Polyprenyl diphosphate => 4-Hydroxy-3-polyprenylbenzoate. all-trans-Polyprenyl diphosphate + 4-Hydroxybenzoate <=> 4-Hydroxy-3-polyprenylbenzoate + Diphosphate (R05000, EC 2.5.1.39). Catalysed by 4-hydroxybenzoate polyprenyltransferase: Rpal_1344.
3) 4-Hydroxy-3-polyprenylbenzoate => 2-Polyprenylphenol. 2-Polyprenylphenol + CO2 <=> 4-Hydroxy-3-polyprenylbenzoate (R04985, EC 4.1.1.98). Catalysed by 4-hydroxy-3-polyprenylbenzoate decarboxylase: Rpal_1001; flavin prenyltransferase: Rpal_1000.
4) 2-Polyprenylphenol => 2-Polyprenyl-6-hydroxyphenol. 2-Polyprenylphenol + Prephenate + Acceptor <=> 2-Polyprenyl-6-hydroxyphenol + Phenylpyruvate + CO2 + Reduced acceptor (R13439, EC 1.97.1.15). Catalysed by 2-(all-trans-polyprenyl)phenol 6-hydroxylase (prephenate) UbiU: Rpal_1003; 2-(all-trans-polyprenyl)phenol 6-hydroxylase (prephenate) UbiV: Rpal_1004.
5) 2-Polyprenyl-6-hydroxyphenol => 2-Polyprenyl-6-methoxyphenol. 2-Polyprenyl-6-hydroxyphenol + S-Adenosyl-L-methionine <=> 2-Polyprenyl-6-methoxyphenol + S-Adenosyl-L-homocysteine (R08769, EC 2.1.1.222). Catalysed by 2-polyprenyl-6-hydroxyphenyl methylase / 3-demethylubiquinone-9 3-methyltransferase: Rpal_0607.
6) 2-Polyprenyl-6-methoxyphenol => 2-Methoxy-6-all-trans-polyprenyl-1,4-benzoquinol. 2-Polyprenyl-6-methoxyphenol + Prephenate + Acceptor <=> 2-Methoxy-6-all-trans-polyprenyl-1,4-benzoquinol + Phenylpyruvate + CO2 + Reduced acceptor (R13440, EC 1.97.1.15). Catalysed by 2-(all-trans-polyprenyl)phenol 6-hydroxylase (prephenate) UbiU: Rpal_1003; 2-(all-trans-polyprenyl)phenol 6-hydroxylase (prephenate) UbiV: Rpal_1004.
7) 2-Methoxy-6-all-trans-polyprenyl-1,4-benzoquinol => 5-Methoxy-2-methyl-3-(all-trans-polyprenyl)benzene-1,4-diol. S-Adenosyl-L-methionine + 2-Methoxy-6-all-trans-polyprenyl-1,4-benzoquinol <=> S-Adenosyl-L-homocysteine + 5-Methoxy-2-methyl-3-(all-trans-polyprenyl)benzene-1,4-diol (R09737, EC 2.1.1.201). Catalysed by demethylmenaquinone methyltransferase / 2-methoxy-6-polyprenyl-1,4-benzoquinol methylase: Rpal_0086.
8) 5-Methoxy-2-methyl-3-(all-trans-polyprenyl)benzene-1,4-diol => 3-Demethylubiquinol. 5-Methoxy-2-methyl-3-(all-trans-polyprenyl)benzene-1,4-diol + Prephenate + Acceptor <=> 3-Demethylubiquinol + Phenylpyruvate + CO2 + Reduced acceptor (R13441, EC 1.97.1.15). Catalysed by 2-(all-trans-polyprenyl)phenol 6-hydroxylase (prephenate) UbiU: Rpal_1003; 2-(all-trans-polyprenyl)phenol 6-hydroxylase (prephenate) UbiV: Rpal_1004.
9) 3-Demethylubiquinol => Ubiquinol. S-Adenosyl-L-methionine + 3-Demethylubiquinol <=> S-Adenosyl-L-homocysteine + Ubiquinol (R12657, EC 2.1.1.64). Catalysed by 2-polyprenyl-6-hydroxyphenyl methylase / 3-demethylubiquinone-9 3-methyltransferase: Rpal_0607.

Further reactions
* Demethylmenaquinol => Menaquinol. Demethylmenaquinol + S-Adenosyl-L-methionine <=> Menaquinol + S-Adenosyl-L-homocysteine (R09736, EC 2.1.1.163). Catalysed by demethylmenaquinone methyltransferase / 2-methoxy-6-polyprenyl-1,4-benzoquinol methylase: Rpal_0086.
* 2-Polyprenyl-6-methoxyphenol => 2-Methoxy-6-all-trans-polyprenyl-1,4-benzoquinol. 2-Polyprenyl-6-methoxyphenol + Oxygen <=> 2-Methoxy-6-all-trans-polyprenyl-1,4-benzoquinol + H2O (R12658, EC 1.14.13.-). Catalysed by 2-octaprenyl-6-methoxyphenol hydroxylase: Rpal_0271, Rpal_2946.
* Phylloquinone => Phylloquinol. Phylloquinone + NADH + H+ <=> Phylloquinol + NAD+ (R03816, EC 1.6.5.2). Catalysed by NAD(P)H dehydrogenase (quinone): Rpal_5228; NAD(P)H dehydrogenase (quinone): Rpal_0979; NAD(P)H dehydrogenase (quinone): Rpal_2976.
* Menaquinone => Menaquinol. Menaquinone + H+ + NADH <=> Menaquinol + NAD+ (R02964, EC 1.6.5.2). Catalysed by NAD(P)H dehydrogenase (quinone): Rpal_5228; NAD(P)H dehydrogenase (quinone): Rpal_0979; NAD(P)H dehydrogenase (quinone): Rpal_2976.
* 3-(4-Hydroxyphenyl)pyruvate => Homogentisate. 3-(4-Hydroxyphenyl)pyruvate + Oxygen <=> Homogentisate + CO2 (R02521, EC 1.13.11.27). Catalysed by 4-hydroxyphenylpyruvate dioxygenase: Rpal_0005.
* 4-Hydroxybenzoyl-CoA => 4-Hydroxybenzoate. 4-Hydroxybenzoyl-CoA + H2O <=> 4-Hydroxybenzoate + CoA (R01301, EC 3.1.2.23). Catalysed by 4-hydroxybenzoyl-CoA thioesterase: Rpal_1990.
* 2-Polyprenyl-6-methoxyphenol + Oxygen <=> 2-Polyprenyl-6-methoxy-1,4-benzoquinone + H2O (R08773, EC 1.14.13.-). Catalysed by 2-octaprenyl-6-methoxyphenol hydroxylase: Rpal_0271, Rpal_2946.
* 2-Polyprenyl-6-methoxy-1,4-benzoquinone + S-Adenosyl-L-methionine <=> 2-Polyprenyl-3-methyl-6-methoxy-1,4-benzoquinone + S-Adenosyl-L-homocysteine (R08774). Catalysed by demethylmenaquinone methyltransferase / 2-methoxy-6-polyprenyl-1,4-benzoquinol methylase: Rpal_0086.

Other genes on the map
* Rpal_1002: conserved hypothetical protein [K24843]

Compounds on the reference map, across all species
L-Tyrosine; 4-Hydroxybenzoate; p-Coumaroyl-CoA; Chorismate; Geranyl diphosphate; Geranylgeranyl diphosphate; Ubiquinone; trans-Cinnamate; Homogentisate; 4-Coumarate; Menaquinone; Isochorismate; 3-(4-Hydroxyphenyl)pyruvate; all-trans-Hexaprenyl diphosphate; Ubiquinone-9; Phylloquinone; alpha-Tocopherol; gamma-Tocopherol; 2-Succinylbenzoate; 4-Hydroxybenzoyl-CoA; 2-Succinylbenzoyl-CoA; Phylloquinol; 1,4-Dihydroxy-2-naphthoate; 3-(4-Hydroxyphenyl)lactate; 3-Nonaprenyl-4-hydroxybenzoate; 4-(beta-D-Glucosyloxy)benzoate; all-trans-Nonaprenyl diphosphate; all-trans-Octaprenyl diphosphate; 3-Hexaprenyl-4,5-dihydroxybenzoate; 3-Hexaprenyl-4-hydroxy-5-methoxybenzoate; Phytyl diphosphate; 2-Hexaprenyl-6-methoxyphenol; 2-Hexaprenyl-6-methoxy-1,4-benzoquinone; 2-Hexaprenyl-3-methyl-6-methoxy-1,4-benzoquinone; 2-Hexaprenyl-3-methyl-5-hydroxy-6-methoxy-1,4-benzoquinone; 2-Polyprenylphenol; 3-Octaprenyl-4-hydroxybenzoate; 2-Octaprenylphenol; 2-Octaprenyl-6-hydroxyphenol; 2-Octaprenyl-6-methoxyphenol; 2-Octaprenyl-6-methoxy-1,4-benzoquinone; 2-Octaprenyl-3-methyl-6-methoxy-1,4-benzoquinone; 2-Octaprenyl-3-methyl-5-hydroxy-6-methoxy-1,4-benzoquinone; (1R,6R)-6-Hydroxy-2-succinylcyclohexa-2,4-diene-1-carboxylate; 2-Demethylmenaquinone; Menaquinol; all-trans-Polyprenyl diphosphate; 4-Hydroxy-3-polyprenylbenzoate; Vitamin K1 epoxide; Spirodilactone; Geranylhydroquinone; 2-Phytyl-1,4-naphthoquinone; 3-Hexaprenyl-4-hydroxybenzoate; delta-Tocopherol; beta-Tocopherol; alpha-Tocotrienol; beta-Tocotrienol; gamma-Tocotrienol; delta-Tocotrienol; 1,4-Dihydroxy-2-naphthoyl-CoA; 2-Methyl-6-phytylquinol; 2,3-Dimethyl-5-phytylquinol; 2-Succinyl-5-enolpyruvyl-6-hydroxy-3-cyclohexene-1-carboxylate; Plastoquinol-9; Futalosine; Dehypoxanthine futalosine; Cyclic dehypoxanthine futalosine; 1,4-Dihydroxy-6-naphthoate; Shikonin; all-trans-Decaprenyl diphosphate; 2-Polyprenyl-6-hydroxyphenol; 2-Polyprenyl-6-methoxyphenol; 3,4-Dihydroxy-5-polyprenylbenzoate; 3-Methoxy-4-hydroxy-5-polyprenylbenzoate; 2-Polyprenyl-6-methoxy-1,4-benzoquinone; 2-Polyprenyl-3-methyl-6-methoxy-1,4-benzoquinone; 2-Polyprenyl-3-methyl-5-hydroxy-6-methoxy-1,4-benzoquinone; Ubiquinone-6; Ubiquinone-8; 2-Methyl-6-solanyl-1,4-benzoquinol; Geranyl-hydroxybenzoate; 3''-Hydroxy-geranylhydroquinone; Deoxyshikonin; Dihydroechinofuran; Dihydroshikonofuran; 2,3-Epoxymenaquinone; 6-Geranylgeranyl-2-methylbenzene-1,4-diol; 6-Geranylgeranyl-2,3-dimethylbenzene-1,4-diol; 3-[(1-Carboxyvinyl)oxy]benzoate; 6-Amino-6-deoxyfutalosine
